One subsystem of Path2Models BMID000000140779, a genome-scale metabolic model of Shewanella halifaxensis (strain HAW-EB4): 4 reactions and 5 genes.
The model assigns no subsystems; reactions are grouped by the KEGG pathway of their KEGG reaction, so a group may be only a fragment of its pathway. Arrows are two-way because the pipeline did not curate directions.

1. 2,5-dioxopentanoate:NADP+ 5-oxidoreductase, EC 1.2.1.-, 1.2.1.26, 1.2.1.3
   H2O + NADP(+) + 2,5-dioxopentanoate <=> 2 H(+) + 2-oxoglutarate + NADPH  (intracellular)
   Genes: Shal_0328 or MetaCyc_GH1X_1017_MONOMER
   KEGG R00264

2. galactarate hydro-lyase (5-dehydro-4-deoxy-D-glucarate-forming), EC 4.2.1.42
   H2O + 5-dehydro-4-deoxy-D-glucarate(2-) <=> D-galactarate  (intracellular)
   Genes: MetaCyc_GH1X_416_MONOMER
   KEGG R05608

3. UDP-glucose:NAD+ 6-oxidoreductase, EC 1.1.1.22
   H2O + UDP-D-glucose(2-) + 2 NAD(+) <=> 3 H(+) + 2 NADH(2-) + UDP-alpha-D-glucuronate(3-)  (intracellular)
   Genes: Shal_1501 or MetaCyc_GH1X_1533_MONOMER
   KEGG R00286

4. D-Glucuronolactone:NAD+ oxidoreductase, EC 1.2.1.3
   3 H(+) + NADH(2-) + D-glucarate <=> D-glucurono-6,3-lactone + 2 H2O + NAD(+)  (intracellular)
   Genes: Shal_0328
   KEGG R02957

Subsystem: Ascorbate and aldarate metabolism